# Sulfur cycle - Zhouia spongiae
KEGG pathway zsp01320
Organism: Zhouia spongiae (Prokaryotes > Bacteria > Bacteroidota > Zhouia)
The steps and any description are KEGG's general ones. This genome's genes are matched to them by orthology.
Class: Pathway map

Sulfur is one of the six most common chemical elements CHNOPS that constitute living organisms. This map shows a biogeochemical cycle of sulfur compounds and how different microorganisms are responsible for chemical transformations under different environments including atmospheric, hydrospheric and lithospheric environments. Details of chemical reactions and responsible enzymes are shown in map00920 for Sulfur metabolism. Here chemical transformations are represented by KEGG modules, including sulfur reduction from elemental sulfur to hydrogen sulfide by sulfur-reducing bacteria and archaea, sulfide oxidation from hydrogen sulfide to elemental sulfur by sulfur-oxidizing phototrophs, sulfur oxidataion from thiosulfate to sulfate by sulfur-oxidizing chemotrophs, dissimilatory sulfate reduction by sulfate-reducing bacteria and archaea, and assimilatory sulfate reduction by both prokaryotes and eukaryotes excluding animals.

## Reactions
- Sulfate => Adenylyl sulfate. ATP + Sulfate <=> Diphosphate + Adenylyl sulfate (R00529, EC 2.7.7.4). Catalysed by sulfate adenylyltransferase subunit 1: MQE36_08895; sulfate adenylyltransferase subunit 2: MQE36_08890.
- 3'-Phosphoadenylyl sulfate => Sulfite. Thioredoxin + 3'-Phosphoadenylyl sulfate <=> Thioredoxin disulfide + Sulfite + Adenosine 3',5'-bisphosphate (R02021, EC 1.8.4.8). Catalysed by phosphoadenosine phosphosulfate reductase: MQE36_08885.
- Sulfite => Hydrogen sulfide. Hydrogen sulfide + 3 NADP+ + 3 H2O <=> Sulfite + 3 NADPH + 3 H+ (R00858, EC 1.8.1.2). Catalysed by sulfite reductase (NADPH) flavoprotein alpha-component: MQE36_05385.

## Other genes on the map
- MQE36_15415: quinol oxidase [K05908; EC 1.8.5.2]
